One subsystem of SRR9220361.asm1 (Gibbons-Lab/2021_microbiome_course_data), a genome-scale metabolic model of an organism or community that the file does not name: 9 reactions and 3 genes.
The model file names no subsystems; reactions are grouped by the subsystem or pathway that their identifiers have in BiGG, VMH, KEGG or MetaCyc, so a group may be only a fragment of its pathway.

- ATP + Alpha-D-Ribose 5-phosphate <=> AMP + H+ + 5-Phospho-alpha-D-ribose 1-diphosphate in the cytosol. Phosphoribosylpyrophosphate synthetase (EC 2.7.6.1), encoded by k141_206_18 or k141_69_24.
- ATP + 5-Phospho-alpha-D-ribose 1-diphosphate => Diphosphate + 1-(5-Phosphoribosyl)-ATP in the cytosol. ATP phosphoribosyltransferase (EC 2.4.2.17), no gene assigned.
- H2O + 1-(5-Phosphoribosyl)-ATP => H+ + Diphosphate + 1-(5-Phosphoribosyl)-AMP in the cytosol. Phosphoribosyl-ATP pyrophosphatase (EC 3.6.1.31), no gene assigned.
- H2O + L-Histidinol phosphate => L-Histidinol + Phosphate in the cytosol. Histidinol-phosphatase (EC 3.1.3.15), no gene assigned.
- H2O + L-Histidinol + 2 NAD+ => 3 H+ + L-Histidine + 2 NADH in the cytosol. Histidinol dehydrogenase, cytosol (EC 1.1.1.23), no gene assigned.
- L-Histidine => Ammonium + Urocanate in the cytosol. Histidase r (EC 4.3.1.3), no gene assigned.
- H2O + Urocanate => 4-Imidazolone-5-propanoate in the cytosol. Urocanase (EC 4.2.1.49), no gene assigned.
- 4-Imidazolone-5-propanoate + H2O => N-Formimidoyl-L-glutamate in the cytosol. Imidazolonepropionase (EC 3.5.2.7), encoded by k141_94_23.
- 1-(5-Phosphoribosyl)-5-[(5-phosphoribosylamino)methylideneamino]imidazole-4-carboxamide <=> 5-[(5-phospho-1-deoxyribulos-1-ylamino)methylideneamino]-1-(5-phosphoribosyl)imidazole-4-carboxamide in the cytosol. 1-(5-phosphoribosyl)-5-[(5-phosphoribosylamino)methylideneamino)imidazole-4-carboxamide isomerase (EC 5.3.1.16), no gene assigned.

Genes: k141_94_23, k141_206_18, k141_69_24

Subsystem: Histidine metabolism